Peptide metabolism in Homo sapiens (part 1 of 2)
Subsystem of blankName (saracardoso/Metabolic_Models), a genome-scale metabolic model of Homo sapiens. It holds 242 reactions.

1. Metabolism (Formation/Degradation) of AlaArgCys (MAR10981)
   2 H2O + Alanyl-Arginyl-Cysteine → alanine + arginine + cysteine  (cytosol) Closed in the default model.

2. Metabolism (Formation/Degradation) of ArgAlaAla (MAR10987)
   arginine + D-alanyl-D-alanine → H2O + Arginyl-Alanyl-Alanine  (cytosol)
   MetaNetX MNXR154704 Closed in the default model.

3. Metabolism (Formation/Degradation) of ArgGlyGly (MAR10997)
   arginine + Glycyl-Glycine → H2O + Arginyl-Glycyl-Glycine  (cytosol) Closed in the default model.

4. Metabolism (Formation/Degradation) of AlaArgGly (MAR10982)
   2 H2O + Alanyl-Arginyl-Glycine → alanine + arginine + glycine  (cytosol) Closed in the default model.

5. Metabolism (Formation/Degradation) of AlaAsnLeu (MAR10983)
   2 H2O + Alanyl-Asparaginyl-Leucine → alanine + asparagine + leucine  (cytosol) Closed in the default model.

6. Metabolism (Formation/Degradation) of AlaGlyLys (MAR10984)
   2 H2O + Alanyl-Glycyl-Lysine → alanine + glycine + lysine  (cytosol) Closed in the default model.

7. Metabolism (Formation/Degradation) of AlaHisAla (MAR10985)
   2 H2O + Alanyl-Histidyl-Alanine → 2 alanine + histidine  (cytosol) Closed in the default model.

8. Metabolism (Formation/Degradation) of AlaLysThr (MAR10986)
   2 H2O + Alanyl-Lysine-Threonine → alanine + lysine + threonine  (cytosol) Closed in the default model.

9. Metabolism (Formation/Degradation) of ArgAlaPhe (MAR10988)
   2 H2O + Arginyl-Alanine-Phenylalanine → alanine + arginine + phenylalanine  (cytosol) Closed in the default model.

10. Metabolism (Formation/Degradation) of ArgAlaThr (MAR10989)
   2 H2O + Arginyl-Alanyl-Threonine → alanine + arginine + threonine  (cytosol) Closed in the default model.

11. Metabolism (Formation/Degradation) of ArgArg (MAR10990)
   H2O + Arginyl-Arginine → 2 arginine  (cytosol) Closed in the default model.

12. Metabolism (Formation/Degradation) of ArgArgLys (MAR10991)
   2 H2O + Arginyl-Arginyl-Lysine → 2 arginine + lysine  (cytosol) Closed in the default model.

13. Metabolism (Formation/Degradation) of ArgArgMet (MAR10992)
   2 H2O + Arginyl-Arginyl-Metheonine → 2 arginine + methionine  (cytosol) Closed in the default model.

14. Metabolism (Formation/Degradation) of ArgCysGly (MAR10993)
   2 H2O + Arginyl-Cystinyl-Glycine → arginine + cysteine + glycine  (cytosol) Closed in the default model.

15. Metabolism (Formation/Degradation) of ArgCysSer (MAR10994)
   2 H2O + Arginyl-Cystinyl-Serine → arginine + cysteine + serine  (cytosol) Closed in the default model.

16. Metabolism (Formation/Degradation) of ArgGluGlu (MAR10995)
   2 H2O + Arginyl-Glutamyl-Glutamate → arginine + 2 glutamate  (cytosol) Closed in the default model.

17. Metabolism (Formation/Degradation) of ArgGluPro (MAR10996)
   2 H2O + Arginyl-Glutamyl-Proline → arginine + glutamate + proline  (cytosol) Closed in the default model.

18. Metabolism (Formation/Degradation) of ArgHisThr (MAR10998)
   2 H2O + Arginyl-Histidyl-Threonine → arginine + histidine + threonine  (cytosol) Closed in the default model.

19. Metabolism (Formation/Degradation) of ArgLeuPhe (MAR10999)
   2 H2O + Arginyl-Leucyl-Phenylalanine → arginine + leucine + phenylalanine  (cytosol) Closed in the default model.

20. Metabolism (Formation/Degradation) of ArgLysAsp (MAR11000)
   2 H2O + Arginyl-Lysyl-Aspartate → arginine + aspartate + lysine  (cytosol) Closed in the default model.

21. Metabolism (Formation/Degradation) of ArgPheArg (MAR11001)
   2 H2O + Arginyl-Phenylalanine-Arginine → 2 arginine + phenylalanine  (cytosol) Closed in the default model.

22. Metabolism (Formation/Degradation) of ArgProMet (MAR11002)
   2 H2O + Arginyl-Prolyl-Methionine → arginine + methionine + proline  (cytosol) Closed in the default model.

23. Metabolism (Formation/Degradation) of ArgProThr (MAR11003)
   2 H2O + Arginyl-Prolyl-Threonine → arginine + proline + threonine  (cytosol) Closed in the default model.

24. Metabolism (Formation/Degradation) of ArgSerSer (MAR11004)
   2 H2O + Arginyl-Seryl-Serine → arginine + 2 serine  (cytosol) Closed in the default model.

25. Metabolism (Formation/Degradation) of ArgtyrVal (MAR11005)
   2 H2O + Argtyrval → arginine + tyrosine + valine  (cytosol) Closed in the default model.

26. Metabolism (Formation/Degradation) of ArgValCys (MAR11006)
   2 H2O + Arginyl-Valyl-Cysteine → arginine + cysteine + valine  (cytosol) Closed in the default model.

27. Metabolism (Formation/Degradation) of ArgValTrp (MAR11007)
   2 H2O + Arginyl-Valyl-Tryptophan → arginine + tryptophan + valine  (cytosol) Closed in the default model.

28. Metabolism (Formation/Degradation) of TrpGlyLeu (MAR11177)
   tryptophan + Glycylleucine → H2O + Tryptophanyl-Glycyl-Leucine  (cytosol) Closed in the default model.

29. Metabolism (Formation/Degradation) of TrpGlyPhe (MAR11178)
   tryptophan + Glycyl-Phenylalanine → H2O + Tryptophanyl-Glycyl-Phenylalanine  (cytosol) Closed in the default model.

30. Metabolism (Formation/Degradation) of TrpProGly (MAR11188)
   tryptophan + L-Prolinylglycine → H+ + H2O + Tryptophanyl-Prolyl-Glycine  (cytosol) Closed in the default model.

31. Metabolism (Formation/Degradation) of AsnAsnArg (MAR11008)
   2 H2O + Asparaginyl-Asparaginyl-Arginine → arginine + 2 asparagine  (cytosol) Closed in the default model.

32. Metabolism (Formation/Degradation) of AsnCysCys (MAR11009)
   2 H2O + Asparaginyl-Cysteinyl-Cysteine → asparagine + 2 cysteine  (cytosol) Closed in the default model.

33. Metabolism (Formation/Degradation) of AsnMetPro (MAR11010)
   2 H2O + Asparaginyl-Methionyl-Proline → asparagine + methionine + proline  (cytosol) Closed in the default model.

34. Metabolism (Formation/Degradation) of AsnPheAsp (MAR11011)
   2 H2O + Asparaginyl-Phenylalanyl-Aspartate → asparagine + aspartate + phenylalanine  (cytosol) Closed in the default model.

35. Metabolism (Formation/Degradation) of AsnPheCys (MAR11012)
   2 H2O + Asparaginyl-Phenylalanyl-Cysteine → asparagine + cysteine + phenylalanine  (cytosol) Closed in the default model.

36. Metabolism (Formation/Degradation) of AsntyrGly (MAR11013)
   2 H2O + Asparaginyl-Tyrosyl-Glycine → asparagine + glycine + tyrosine  (cytosol) Closed in the default model.

37. Metabolism (Formation/Degradation) of AsntyrPhe (MAR11014)
   2 H2O + Asparaginyl-Tyrosyl-Phenylalanine → asparagine + phenylalanine + tyrosine  (cytosol) Closed in the default model.

38. Metabolism (Formation/Degradation) of AsntyrThr (MAR11015)
   2 H2O + Asparaginyl-Tyrosyl-Threonine → asparagine + threonine + tyrosine  (cytosol) Closed in the default model.

39. Metabolism (Formation/Degradation) of AspAlaArg (MAR11016)
   2 H2O + Asparaginyl-Alanyl-Arginine → alanine + arginine + aspartate  (cytosol) Closed in the default model.

40. Metabolism (Formation/Degradation) of AspAsnGlu (MAR11017)
   2 H2O + Aspartyl-Asparaginyl-Glutamate → asparagine + aspartate + glutamate  (cytosol) Closed in the default model.

41. Metabolism (Formation/Degradation) of AspGlu (MAR11018)
   H2O + Aspartyl-Glutamate → aspartate + glutamate  (cytosol) Closed in the default model.

42. Metabolism (Formation/Degradation) of AspGluPro (MAR11019)
   2 H2O + Aspartyl-Glutamyl-Proline → aspartate + glutamate + proline  (cytosol) Closed in the default model.

43. Metabolism (Formation/Degradation) of AspGluTrp (MAR11020)
   2 H2O + Aspartyl-Glutamyl-Tryptophan → aspartate + glutamate + tryptophan  (cytosol) Closed in the default model.

44. Metabolism (Formation/Degradation) of AspHisCys (MAR11021)
   2 H2O + Aspartyl-Histidyl-Cysteine → aspartate + cysteine + histidine  (cytosol) Closed in the default model.

45. Metabolism (Formation/Degradation) of AspHisPro (MAR11022)
   2 H2O + Aspartyl-Histidyl-Proline → aspartate + histidine + proline  (cytosol) Closed in the default model.

46. Metabolism (Formation/Degradation) of AspLysGlu (MAR11023)
   2 H2O + Aspartyl-Lysyl-Glutamate → aspartate + glutamate + lysine  (cytosol) Closed in the default model.

47. Metabolism (Formation/Degradation) of AspLysHis (MAR11024)
   2 H2O + Aspartyl-Lysyl-Histidine → aspartate + histidine + lysine  (cytosol) Closed in the default model.

48. Metabolism (Formation/Degradation) of AspMetAsp (MAR11025)
   2 H2O + Aspartyl-Methionyl-Aspartate → 2 aspartate + methionine  (cytosol) Closed in the default model.

49. Metabolism (Formation/Degradation) of AspProLys (MAR11026)
   2 H2O + Aspartyl-Prolyl-Lysine → aspartate + lysine + proline  (cytosol) Closed in the default model.

50. Metabolism (Formation/Degradation) of AspValAsn (MAR11027)
   2 H2O + Aspartyl-Valyl-Asparagine → asparagine + aspartate + valine  (cytosol) Closed in the default model.

51. Metabolism (Formation/Degradation) of CysAsnMet (MAR11028)
   2 H2O + Cystyl-Asparaginyl-Methionine → asparagine + cysteine + methionine  (cytosol) Closed in the default model.

52. Metabolism (Formation/Degradation) of CysAspPhe (MAR11029)
   2 H2O + Cystyl-Aspartyl-Phenylalanine → aspartate + cysteine + phenylalanine  (cytosol) Closed in the default model.

53. Metabolism (Formation/Degradation) of CysCys (MAR11030)
   H2O + Cystyl-Cysteine → 2 cysteine  (cytosol) Closed in the default model.

54. Metabolism (Formation/Degradation) of CysGlnMet (MAR11031)
   2 H2O + Cystyl-Glutaminyl-Methionine → cysteine + glutamine + methionine  (cytosol) Closed in the default model.

55. Metabolism (Formation/Degradation) of CysGluHis (MAR11032)
   2 H2O + Cystyl-Glutamyl-Histidine → cysteine + glutamate + histidine  (cytosol) Closed in the default model.

56. Metabolism (Formation/Degradation) of CysGluTrp (MAR11033)
   2 H2O + Cystyl-Glutamyl-Tryptophan → cysteine + glutamate + tryptophan  (cytosol) Closed in the default model.

57. Metabolism (Formation/Degradation) of CysLeuThr (MAR11034)
   2 H2O + Cystyl-Leucyl-Threonine → cysteine + leucine + threonine  (cytosol) Closed in the default model.

58. Metabolism (Formation/Degradation) of CysSerMet (MAR11035)
   2 H2O + Cystyl-Seryl-Methionine → cysteine + methionine + serine  (cytosol) Closed in the default model.

59. Metabolism (Formation/Degradation) of CystyrAsn (MAR11036)
   2 H2O + Cystyl-Tyrosyl-Asparagine → asparagine + cysteine + tyrosine  (cytosol) Closed in the default model.

60. Metabolism (Formation/Degradation) of GlnAsnGln (MAR11037)
   2 H2O + Glutaminyl-Asparaginyl-Glutamine → asparagine + 2 glutamine  (cytosol) Closed in the default model.

61. Metabolism (Formation/Degradation) of GlnHisHis (MAR11038)
   2 H2O + Glutaminyl-Histidyl-Histidine → glutamine + 2 histidine  (cytosol) Closed in the default model.

62. Metabolism (Formation/Degradation) of GlnHisLys (MAR11039)
   2 H2O + Glutaminyl-Histidyl-Lysine → glutamine + histidine + lysine  (cytosol) Closed in the default model.

63. Metabolism (Formation/Degradation) of GlnLysLys (MAR11040)
   2 H2O + Glutaminyl-Lysyl-Lysine → glutamine + 2 lysine  (cytosol) Closed in the default model.

64. Metabolism (Formation/Degradation) of GlnLysTrp (MAR11041)
   2 H2O + Glutaminyl-Lysyl-Tryptophan → glutamine + lysine + tryptophan  (cytosol) Closed in the default model.

65. Metabolism (Formation/Degradation) of GlnProGlu (MAR11042)
   2 H2O + Glutaminyl-Prolyl-Glutamate → glutamate + glutamine + proline  (cytosol) Closed in the default model.

66. Metabolism (Formation/Degradation) of GlnTrpGlu (MAR11043)
   2 H2O + Glutaminyl-Tryptophanyl-Glutamate → glutamate + glutamine + tryptophan  (cytosol) Closed in the default model.

67. Metabolism (Formation/Degradation) of GlntyrLeu (MAR11044)
   2 H2O + Glutaminyl-Tyrosyl-Leucine → glutamine + leucine + tyrosine  (cytosol) Closed in the default model.

68. Metabolism (Formation/Degradation) of GluArgLeu (MAR11045)
   2 H2O + Glutaminyl-Arginyl-Leucine → arginine + glutamate + leucine  (cytosol) Closed in the default model.

69. Metabolism (Formation/Degradation) of GluAsnLeu (MAR11046)
   2 H2O + Glutaminyl-Asparaginyl-Leucine → asparagine + glutamate + leucine  (cytosol) Closed in the default model.

70. Metabolism (Formation/Degradation) of GluGlu (MAR11047)
   H2O + Glutamyl-Glutamate → 2 glutamate  (cytosol) Closed in the default model.

71. Metabolism (Formation/Degradation) of GluIleLys (MAR11048)
   2 H2O + Glutamyl-Isoleucyl-Lysine → glutamate + isoleucine + lysine  (cytosol) Closed in the default model.

72. Metabolism (Formation/Degradation) of GluLeu (MAR11049)
   H2O + Glutamyl-Leucine → glutamate + leucine  (cytosol) Closed in the default model.

73. Metabolism (Formation/Degradation) of GluMet (MAR11050)
   H2O + Glutamyl-Methionine → glutamate + methionine  (cytosol) Closed in the default model.

74. Metabolism (Formation/Degradation) of GluMetHis (MAR11051)
   2 H2O + Glutamyl-Methioninyl-Histidine → glutamate + histidine + methionine  (cytosol) Closed in the default model.

75. Metabolism (Formation/Degradation) of GluThr (MAR11052)
   H2O + Glutamyl-Threonine → glutamate + threonine  (cytosol) Closed in the default model.

76. Metabolism (Formation/Degradation) of GluThrLys (MAR11053)
   2 H2O + Glutamyl-Threonyl-Lysine → glutamate + lysine + threonine  (cytosol) Closed in the default model.

77. Metabolism (Formation/Degradation) of GluTrpAla (MAR11054)
   2 H2O + Glutamyl-Tryptophanyl-Alanine → alanine + glutamate + tryptophan  (cytosol) Closed in the default model.

78. Metabolism (Formation/Degradation) of GlyHisAsn (MAR11055)
   2 H2O + Glycyl-Histidyl-Asparagine → asparagine + glycine + histidine  (cytosol) Closed in the default model.

79. Metabolism (Formation/Degradation) of GlyHisLys (MAR11056)
   2 H2O + Glycyl-Histidyl-Lysine → glycine + histidine + lysine  (cytosol) Closed in the default model.

80. Metabolism (Formation/Degradation) of GlyLysCys (MAR11057)
   2 H2O + Glycyl-Lysyl-Cysteine → cysteine + glycine + lysine  (cytosol) Closed in the default model.

81. Metabolism (Formation/Degradation) of GlyLysPhe (MAR11058)
   2 H2O + Glycyl-Lysyl-Phenylalanine → glycine + lysine + phenylalanine  (cytosol) Closed in the default model.

82. Metabolism (Formation/Degradation) of GlytyrLys (MAR11059)
   2 H2O + Glycyl-Tyrosyl-Lysine → glycine + lysine + tyrosine  (cytosol) Closed in the default model.

83. Metabolism (Formation/Degradation) of GlyValHis (MAR11060)
   2 H2O + Glycyl-Valyl-Histidine → glycine + histidine + valine  (cytosol) Closed in the default model.

84. Metabolism (Formation/Degradation) of HisArgCys (MAR11061)
   2 H2O + Histidyl-Arginyl-Cysteine → arginine + cysteine + histidine  (cytosol) Closed in the default model.

85. Metabolism (Formation/Degradation) of HisArgSer (MAR11062)
   2 H2O + Histidyl-Arginyl-Serine → arginine + histidine + serine  (cytosol) Closed in the default model.

86. Metabolism (Formation/Degradation) of HisAsp (MAR11063)
   H2O + Histidyl-Aspartate → aspartate + histidine  (cytosol) Closed in the default model.

87. Metabolism (Formation/Degradation) of HisCysCys (MAR11064)
   2 H2O + Histidyl-Cystyl-Cysteine → 2 cysteine + histidine  (cytosol) Closed in the default model.

88. Metabolism (Formation/Degradation) of HisGlnAla (MAR11065)
   2 H2O + Histidyl-Glutaminyl-Alanine → alanine + glutamine + histidine  (cytosol) Closed in the default model.

89. Metabolism (Formation/Degradation) of HisGlu (MAR11066)
   H2O + Histidyl-Glutamate → glutamate + histidine  (cytosol) Closed in the default model.

90. Metabolism (Formation/Degradation) of HisGluGln (MAR11067)
   2 H2O + Histidyl-Glutamyl-Glutamine → glutamate + glutamine + histidine  (cytosol) Closed in the default model.

91. Metabolism (Formation/Degradation) of HisGlyLys (MAR11068)
   2 H2O + Histidyl-Lysyl-Lysine → glycine + histidine + lysine  (cytosol) Closed in the default model.

92. Metabolism (Formation/Degradation) of HisHisLys (MAR11069)
   2 H2O + Histidyl-Histidyl-Lysine → 2 histidine + lysine  (cytosol) Closed in the default model.

93. Metabolism (Formation/Degradation) of HisLysAla (MAR11070)
   2 H2O + Histidyl-Lysyl-Alanine → alanine + histidine + lysine  (cytosol) Closed in the default model.

94. Metabolism (Formation/Degradation) of HisLysGlu (MAR11071)
   2 H2O + Histidyl-Lysyl-Glutamate → glutamate + histidine + lysine  (cytosol) Closed in the default model.

95. Metabolism (Formation/Degradation) of HisLysIle (MAR11072)
   2 H2O + Histidyl-Lysyl-Isoleucine → histidine + isoleucine + lysine  (cytosol) Closed in the default model.

96. Metabolism (Formation/Degradation) of HisLysThr (MAR11073)
   2 H2O + Histidyl-Lysyl-Threonine → histidine + lysine + threonine  (cytosol) Closed in the default model.

97. Metabolism (Formation/Degradation) of HisLysVal (MAR11074)
   2 H2O + Histidyl-Lysyl-Valine → histidine + lysine + valine  (cytosol) Closed in the default model.

98. Metabolism (Formation/Degradation) of HisMet (MAR11075)
   H2O + Histidyl-Methionine → histidine + methionine  (cytosol) Closed in the default model.

99. Metabolism (Formation/Degradation) of HisMetGln (MAR11076)
   2 H2O + Histidyl-Methionyl-Glutamine → glutamine + histidine + methionine  (cytosol) Closed in the default model.

100. Metabolism (Formation/Degradation) of HisPheArg (MAR11077)
   2 H2O + Histidyl-Phenylalanyl-Arginine → arginine + histidine + phenylalanine  (cytosol) Closed in the default model.

101. Metabolism (Formation/Degradation) of HisProLys (MAR11078)
   2 H2O + Histidyl-Prolyl-Lysine → histidine + lysine + proline  (cytosol) Closed in the default model.

102. Metabolism (Formation/Degradation) of HisTrpHis (MAR11079)
   2 H2O + Histidyl-Tryptophanyl-Histidine → 2 histidine + tryptophan  (cytosol) Closed in the default model.

103. Metabolism (Formation/Degradation) of IleArgIle (MAR11080)
   2 H2O + Isoleucyl-Arginyl-Isoleucine → arginine + 2 isoleucine  (cytosol) Closed in the default model.

104. Metabolism (Formation/Degradation) of IleAsnHis (MAR11081)
   2 H2O + Isoleucyl-Asparaginyl-Histidine → asparagine + histidine + isoleucine  (cytosol) Closed in the default model.

105. Metabolism (Formation/Degradation) of IleAsp (MAR11082)
   H2O + Isolecyl-Aspartate → aspartate + isoleucine  (cytosol) Closed in the default model.

106. Metabolism (Formation/Degradation) of IleGlnGlu (MAR11083)
   2 H2O + Isolecyl-Glutaminyl-Glutamate → glutamate + glutamine + isoleucine  (cytosol) Closed in the default model.

107. Metabolism (Formation/Degradation) of IleGlyArg (MAR11084)
   2 H2O + Isolecyl-Glycyl-Arginine → arginine + glycine + isoleucine  (cytosol) Closed in the default model.

108. Metabolism (Formation/Degradation) of IleProLys (MAR11085)
   2 H2O + Isolecyl-Prolyl-Lysine → isoleucine + lysine + proline  (cytosol) Closed in the default model.

109. Metabolism (Formation/Degradation) of IleSerArg (MAR11086)
   2 H2O + Isolecyl-Seryl-Arginine → arginine + isoleucine + serine  (cytosol) Closed in the default model.

110. Metabolism (Formation/Degradation) of IleTrptyr (MAR11087)
   2 H2O + Isolecyl-Tryptophanyl-Tyrosine → isoleucine + tryptophan + tyrosine  (cytosol) Closed in the default model.

111. Metabolism (Formation/Degradation) of LeuAlaArg (MAR11088)
   2 H2O + Leucyl-Alanyl-Arginine → alanine + arginine + leucine  (cytosol) Closed in the default model.

112. Metabolism (Formation/Degradation) of LeuAsnAsp (MAR11089)
   2 H2O + Leucyl-Asparaginyl-Aspartate → asparagine + aspartate + leucine  (cytosol) Closed in the default model.

113. Metabolism (Formation/Degradation) of LeuAspLys (MAR11090)
   2 H2O + Leucyl-Aspartyl-Lysine → aspartate + leucine + lysine  (cytosol) Closed in the default model.

114. Metabolism (Formation/Degradation) of LeuLeuTrp (MAR11091)
   2 H2O + Leucyl-Leucyl-Tryptophan → 2 leucine + tryptophan  (cytosol) Closed in the default model.

115. Metabolism (Formation/Degradation) of LeuPro (MAR11092)
   H2O + Leucyl-Proline → leucine + proline  (cytosol) Closed in the default model.

116. Metabolism (Formation/Degradation) of LeuProArg (MAR11093)
   2 H2O + Leucyl-Prolyl-Arginine → arginine + leucine + proline  (cytosol) Closed in the default model.

117. Metabolism (Formation/Degradation) of LeuSerTrp (MAR11094)
   2 H2O + Leucyl-Seryl-Tryptophan → leucine + serine + tryptophan  (cytosol) Closed in the default model.

118. Metabolism (Formation/Degradation) of LeuTrp (MAR11095)
   H2O + Leucyl-Tryptophan → leucine + tryptophan  (cytosol) Closed in the default model.

119. Metabolism (Formation/Degradation) of LeuTrpArg (MAR11096)
   2 H2O + Leucyl-Tryptophanyl-Arginine → arginine + leucine + tryptophan  (cytosol) Closed in the default model.

120. Metabolism (Formation/Degradation) of Leutyrtyr (MAR11097)
   2 H2O + Leucyl-Tyrosyl-Tyrosine → leucine + 2 tyrosine  (cytosol) Closed in the default model.

121. Metabolism (Formation/Degradation) of LeuVal (MAR11098)
   H2O + Leucyl-Valine → leucine + valine  (cytosol) Closed in the default model.

122. Metabolism (Formation/Degradation) of LysArgLeu (MAR11099)
   H+ + 2 H2O + Lysyl-Arginyl-Leucine → arginine + leucine + lysine  (cytosol) Closed in the default model.

123. Metabolism (Formation/Degradation) of LysCysHis (MAR11100)
   2 H2O + Lysyl-Cysteinyl-Histidine → cysteine + histidine + lysine  (cytosol) Closed in the default model.